One subsystem of PlantCoreMetabolism v1.3.0 (Toepfer-Lab/Metabolic_Plasticity_C4), a genome-scale metabolic model of an organism or community that the file does not name: 3 reactions.

reaction | equation | compartment | EC | gene rule | PMID
ORNCARBAMTRANSFER-RXN:Ornithine carbamoyltransferase | L-ORNITHINE + CARBAMOYL-P <-> H+ + Pi + L-CITRULLINE | plastid | 2.1.3.3 | - | -
ARGSUCCINSYN-RXN:argininosuccinate synthetase | L-ASPARTATE + L-CITRULLINE + ATP -> 1.55 H+ + AMP + L-ARGININO-SUCCINATE + PPi | plastid | 6.3.4.5 | - | -
ARGSUCCINLYA-RXN:Argininosuccinate lyase | L-ARGININO-SUCCINATE -> 0.07 H+ + Fumarate + L-Arginine | plastid | 4.3.2.1 | - | -

Subsystem: argininebiosynthesisI